One subsystem of L_lactis_NZ9000 (DriesClose/Validation-PaRMMoSaHN), a genome-scale metabolic model of an organism or community that the file does not name: 10 reactions and 5 genes.

reaction | equation | compartment | EC | gene rule | PMID
Acetyl-CoA:acetyl-CoA C-acetyltransferase | 2 Acetyl-CoA <-> CoA + Acetoacetyl-CoA | cytosol | 2.3.1.16, 2.3.1.9 | KDHFCO_04870 | -
acetyl-CoA:acetoacetyl-CoA C-acetyltransferase (thioester-hydrolysing, carboxymethyl-forming) | H2O + Acetyl-CoA + Acetoacetyl-CoA -> H+ + CoA + HMG-CoA | cytosol | 2.3.3.10, 4.1.3.5 | KDHFCO_04865 | -
(R)-Mevalonate:NADP+ oxidoreductase (CoA acylating) | 2 H+ + 2 NADPH + HMG-CoA -> 2 NADP + CoA + Mevalonic acid | cytosol | 1.1.1.34 | KDHFCO_04875 | -
ATP:(R)-mevalonate 5-phosphotransferase | ATP + Mevalonic acid -> H+ + ADP + 5-phosphomevalonate | cytosol | 2.7.1.36 | KDHFCO_02220 | -
phosphomevalonate dehydratase | 5-phosphomevalonate -> H2O + trans-anhydromevalonate 5-phosphate-c0 | cytosol | - | - | -
anhydromevalonate phosphate decarboxylase | H+ + trans-anhydromevalonate 5-phosphate-c0 -> CO2 + Isopentenyl phosphate | cytosol | 4.1.1.33 | - | -
Isopentenyl phosphate isomerase | Isopentenyl phosphate <-> DMAP | cytosol | 5.3.3.2 | KDHFCO_02235 | -
isopentenyl phosphate kinase | H+ + ATP + Isopentenyl phosphate <-> ADP + Isopentenyldiphosphate | cytosol | 2.7.4.26 | - | -
Isopentenyl-diphosphate delta3-delta2-isomerase | Isopentenyldiphosphate <-> DMAPP | cytosol | 5.3.3.2 | KDHFCO_02235 | -
butanoyl-CoA:acetyl-CoA C-butanoyltransferase | Acetyl-CoA + Butyryl-CoA <-> CoA + 3-Oxohexanoyl-CoA | cytosol | 2.3.1.9, 2.3.1.16 | KDHFCO_04870 | -

Genes: KDHFCO_04870, KDHFCO_02235, KDHFCO_04865, KDHFCO_04875, KDHFCO_02220

Subsystem: mevalonate pathway IV (archaea)